Pathway: Pantothenate and CoA biosynthesis - Bacillus thuringiensis HD1011
KEGG pathway btw00770
Organism: Bacillus thuringiensis HD1011 (Prokaryotes > Bacteria > Bacilli > Bacillus)
The steps and any description are KEGG's general ones. This genome's genes are matched to them by orthology.
Class: Metabolism > Metabolism of cofactors and vitamins

[Pantothenate biosynthesis, valine/L-aspartate => pantothenate (module M00119, complete in this genome)]
1. L-Valine <=> 3-Methyl-2-oxobutanoic acid. L-Valine + 2-Oxoglutarate <=> 3-Methyl-2-oxobutanoic acid + L-Glutamate (R01214, EC 2.6.1.42). Catalysed by branched-chain amino acid aminotransferase: ilvE (BF38_2616), ilvE (BF38_3008).
2. 3-Methyl-2-oxobutanoic acid => 2-Dehydropantoate. 5,10-Methylenetetrahydrofolate + 3-Methyl-2-oxobutanoic acid + H2O <=> Tetrahydrofolate + 2-Dehydropantoate (R01226, EC 2.1.2.11). Catalysed by 3-methyl-2-oxobutanoate hydroxymethyltransferase: panB (BF38_2758).
3. 2-Dehydropantoate <=> (R)-Pantoate. (R)-Pantoate + NADP+ <=> 2-Dehydropantoate + NADPH + H+ (R02472, EC 1.1.1.169). Catalysed by 2-dehydropantoate 2-reductase: BF38_3105, BF38_5090.
4. New starting compound: L-Aspartate => beta-Alanine. L-Aspartate <=> beta-Alanine + CO2 (R00489, EC 4.1.1.11). Catalysed by aspartate 1-decarboxylase: panD (BF38_2760).
5. (R)-Pantoate + beta-Alanine => Pantothenate. ATP + (R)-Pantoate + beta-Alanine <=> AMP + Diphosphate + Pantothenate (R02473, EC 6.3.2.1). Catalysed by pantoate--beta-alanine ligase: panC (BF38_2759).

[Coenzyme A biosynthesis, pantothenate => CoA (module M00120, complete in this genome)]
1. Pantothenate => D-4'-Phosphopantothenate. ATP + Pantothenate <=> ADP + D-4'-Phosphopantothenate (R03018, EC 2.7.1.33). Catalysed by type III pantothenate kinase: coaX (BF38_1288); type II pantothenate kinase: coaA (BF38_4061).
2. D-4'-Phosphopantothenate => (R)-4'-Phosphopantothenoyl-L-cysteine. CTP + D-4'-Phosphopantothenate + L-Cysteine <=> CMP + Diphosphate + (R)-4'-Phosphopantothenoyl-L-cysteine (R04231, EC 6.3.2.5). Catalysed by phosphopantothenoylcysteine decarboxylase / phosphopantothenate---cysteine ligase: coaBC (BF38_5038).
3. (R)-4'-Phosphopantothenoyl-L-cysteine => Pantetheine 4'-phosphate. (R)-4'-Phosphopantothenoyl-L-cysteine <=> Pantetheine 4'-phosphate + CO2 (R03269, EC 4.1.1.36). Catalysed by phosphopantothenoylcysteine decarboxylase / phosphopantothenate---cysteine ligase: coaBC.
4. Pantetheine 4'-phosphate <=> Dephospho-CoA. ATP + Pantetheine 4'-phosphate <=> Diphosphate + Dephospho-CoA (R03035, EC 2.7.7.3). Catalysed by pantetheine-phosphate adenylyltransferase: coaD (BF38_5098).
5. Dephospho-CoA => CoA. ATP + Dephospho-CoA <=> ADP + CoA (R00130, EC 2.7.1.24). Catalysed by dephospho-CoA kinase: coaE (BF38_339).

[Further reactions]
  3-Aminopropanal => beta-Alanine. 3-Aminopropanal + NAD+ + H2O <=> beta-Alanine + NADH + H+ (R00904, EC 1.2.1.3). Catalysed by aldehyde dehydrogenase (NAD+): BF38_2505, BF38_3999, BF38_4728.
  CoA + Apo-[acyl-carrier protein] => Acyl-carrier protein + Adenosine 3',5'-bisphosphate. CoA + Apo-[acyl-carrier protein] <=> Adenosine 3',5'-bisphosphate + Acyl-carrier protein (R01625, EC 2.7.8.7, 2.7.8.-). Catalysed by holo-[acyl-carrier protein] synthase: acpS (BF38_1498); 4'-phosphopantetheinyl transferase: BF38_3560, BF38_5583, sfp (BF38_5602).
  Pyruvate => (S)-2-Acetolactate. (S)-2-Acetolactate + CO2 <=> 2 Pyruvate (R00226, EC 2.2.1.6). Catalysed by acetolactate synthase I/II/III large subunit: alsS (BF38_2118), ilvB (BF38_2617), ilvB (BF38_3009); acetolactate synthase I/III small subunit: ilvN (BF38_2618), BF38_3010.
  (S)-2-Acetolactate => (R)-2,3-Dihydroxy-3-methylbutanoate. (R)-2,3-Dihydroxy-3-methylbutanoate + NADP+ <=> (S)-2-Acetolactate + NADPH + H+ (R04439, EC 1.1.1.86). Catalysed by ketol-acid reductoisomerase: ilvC (BF38_2619), ilvC (BF38_3011).
  (R)-2,3-Dihydroxy-3-methylbutanoate => 3-Methyl-2-oxobutanoic acid. (R)-2,3-Dihydroxy-3-methylbutanoate <=> 3-Methyl-2-oxobutanoic acid + H2O (R04441, EC 4.2.1.9). Catalysed by dihydroxy-acid dehydratase: ilvD (BF38_3012).
  Pantetheine => Pantetheine 4'-phosphate. ATP + Pantetheine <=> ADP + Pantetheine 4'-phosphate (R02971, EC 2.7.1.33). Catalysed by type III pantothenate kinase: coaX; type II pantothenate kinase: coaA.
  N-((R)-Pantothenoyl)-L-cysteine => (R)-4'-Phosphopantothenoyl-L-cysteine. ATP + N-((R)-Pantothenoyl)-L-cysteine <=> ADP + (R)-4'-Phosphopantothenoyl-L-cysteine (R04391, EC 2.7.1.33). Catalysed by type III pantothenate kinase: coaX; type II pantothenate kinase: coaA.

[Modules complete in this genome]
  Valine/isoleucine biosynthesis, pyruvate => valine / 2-oxobutanoate => isoleucine (M00019)
  Pantothenate biosynthesis, valine/L-aspartate => pantothenate (M00119)
  Coenzyme A biosynthesis, pantothenate => CoA (M00120)
